Fructose and mannose metabolism in Shewanella frigidimarina NCIMB 400
Subsystem of Shewanella frigidimarina NCIMB 400 (ModelSEED/ProjectNotebooks), a genome-scale metabolic model of Shewanella frigidimarina NCIMB 400. It holds 4 reactions and 4 genes.
The model file names no subsystems; reactions are grouped by the subsystem or pathway that their identifiers have in BiGG, VMH, KEGG or MetaCyc, so a group may be only a fragment of its pathway.

- D-fructose-1-phosphate ⇌ Glycerone-phosphate + D-Glyceraldehyde in the cytosol. D-Fructose 1-phosphate D-glyceraldehyde-3-phosphate-lyase (EC 4.1.2.13), encoded by peg_618.
- NAD + D-Mannitol ⇌ D-Fructose + NADH + H+ in the cytosol. D-Mannitol:NAD+ 2-oxidoreductase (EC 1.1.1.11, 1.1.1.124, 1.1.1.138), encoded by peg_1841.
- D-mannose-6-phosphate ⇌ D-Mannose1-phosphate in the cytosol. D-Mannose 6-phosphate 1,6-phosphomutase (EC 5.4.2.8), encoded by peg_938 or peg_2952.
- D-Mannose1-phosphate + GTP ⇌ GDP-mannose + PPi in the cytosol. GTP:alpha-D-mannose-1-phosphate guanylyltransferase (EC 2.7.7.13), encoded by peg_2952.

Genes: peg_618, peg_1841, peg_2952, peg_938